1262828.0 (lanl/friendlyNets): genome-scale metabolic model of Clostridium sp. CAG:62
File 1262828.0.xml in the GitHub repository lanl/friendlyNets.

The model has 912 reactions, 881 metabolites and 566 genes. Metabolites by compartment: cytosol 802, extracellular space 79.
The model file names no subsystems; reactions are grouped by the subsystem or pathway that their identifiers have in BiGG, VMH, KEGG or MetaCyc, so a group may be only a fragment of its pathway.

Subsystems (reactions, genes):
- Reactions with no subsystem: 195, 176
- Transport: 88, 64
- Exchange and demand reactions: 82, 0
- Purine metabolism: 55, 39
- Pyrimidine metabolism: 47, 29
- Fatty acid biosynthesis: 24, 16
- Glycine, serine and threonine metabolism: 18, 15
- Phenylalanine, tyrosine and tryptophan biosynthesis: 18, 17
- Porphyrin and chlorophyll metabolism: 18, 7
- Nicotinate and nicotinamide metabolism: 15, 12
- Cysteine and methionine metabolism: 14, 18
- Alanine, aspartate and glutamate metabolism: 14, 22
- Lysine biosynthesis: 14, 9
- Glycolysis / Gluconeogenesis: 13, 19
- Pantothenate and CoA biosynthesis: 13, 9
- Terpenoid backbone biosynthesis: 13, 5
- Arginine and proline metabolism: 12, 13
- Ubiquinone and other terpenoid-quinone biosynthesis: 11, 5
- biotin biosynthesis I: 11, 5
- Pentose and glucuronate interconversions: 10, 9
- Histidine metabolism: 10, 10
- Valine, leucine and isoleucine biosynthesis: 10, 8
- Amino sugar and nucleotide sugar metabolism: 10, 11
- Folate biosynthesis: 9, 5
- Riboflavin metabolism: 9, 5
- One carbon pool by folate: 9, 7
- Thiamine metabolism: 8, 7
- Propanoate metabolism: 8, 15
- Pentose phosphate pathway: 8, 9
- Galactose metabolism: 8, 7
- Peptidoglycan biosynthesis: 7, 5
- Starch and sucrose metabolism: 7, 7
- Citrate cycle (TCA cycle): 6, 6
- Fatty acid elongation: 6, 1
- Biotin metabolism: 6, 1
- Streptomycin biosynthesis: 5, 5
- Valine, leucine and isoleucine degradation: 5, 4
- Glycerophospholipid metabolism: 5, 3
- Pyruvate metabolism: 5, 7
- Glyoxylate and dicarboxylate metabolism: 4, 6
- Methane metabolism: 4, 4
- Lipopolysaccharide biosynthesis: 3, 3
- Carbon fixation in photosynthetic organisms: 3, 4
- superpathway of chorismate metabolism: 3, 1
- Vitamin B6 metabolism: 3, 3
- D-Glutamine and D-glutamate metabolism: 3, 3
- ubiquinol-8 biosynthesis (eukaryotic): 3, 0
- glycine biosynthesis II: 3, 0
- Benzoate degradation: 2, 3
- Taurine and hypotaurine metabolism: 2, 2
- Fructose and mannose metabolism: 2, 2
- Sulfur metabolism: 2, 4
- Nitrogen metabolism: 2, 1
- Butanoate metabolism: 2, 7
- Glutathione metabolism: 2, 3
- ATP biosynthesis: 2, 7
- adenosylcobalamin biosynthesis II (aerobic): 2, 1
- D-Alanine metabolism: 2, 2
- Phenylalanine metabolism: 2, 7
- beta-Alanine metabolism: 2, 2
- long-chain fatty acid activation: 2, 4
- thiazole biosynthesis II (aerobic bacteria): 2, 3
- L-methionine biosynthesis I: 2, 0
- S-adenosyl-L-methionine cycle I: 1, 1
- (aminomethyl)phosphonate degradation: 1, 1
- Fatty Acid Degradation: 1, 1
- L-lysine biosynthesis I: 1, 1
- Aminoacyl-tRNA biosynthesis: 1, 1
- rubber biosynthesis: 1, 1
- glycerol degradation V: 1, 2
- aerobic respiration I (cytochrome c): 1, 2
- Glycerolipid metabolism: 1, 1
- Carbon fixation pathways in prokaryotes: 1, 2
- 9-decynoate biosynthesis: 1, 1
- sedoheptulose bisphosphate bypass: 1, 2
- thiamine diphosphate biosynthesis I (E. coli): 1, 1
- thiazole biosynthesis I (facultative anaerobic bacteria): 1, 1
- S-methyl-5'-thioadenosine degradation III: 1, 1
- methylerythritol phosphate pathway I: 1, 1
- glycogen degradation I: 1, 2
- Lysine degradation: 1, 0
- Tryptophan metabolism: 1, 0
- L-lysine degradation VII: 1, 0
- poly(ribitol phosphate) wall teichoic acid biosynthesis I (B. subtilis): 1, 0
- enterobacterial common antigen biosynthesis: 1, 0
- trehalose biosynthesis I: 1, 0
- pyridoxal 5'-phosphate biosynthesis II: 1, 0
- L-histidine degradation V: 1, 0
- mixed acid fermentation: 1, 0
- L-cysteine degradation II: 1, 0

Biomass reaction biomass: 0.00719528 Siroheme + 0.00719528 Calomide + 0.00719528 Mn2+ + 0.0251172 Phosphatidylglycerol dioctadecanoyl + 0.00309563 Stearoyllipoteichoic acid (n=24), linked, glucose substituted + 0.00719528 Heme + 0.0251172 Stearoylcardiolipin (B. subtilis) + 0.00309563 Stearoyllipoteichoic acid (n=24), linked, N-acetyl-D-glucosamine + 0.00309563 tcam + 0.00719528 Zn2+ + 0.00309563 Stearoyllipoteichoic acid (n=24), linked, D-alanine substituted + 0.0116907 dGTP + 0.00719528 S-Adenosyl-L-methionine + 0.409331 Glycine + 0.176189 L-Phenylalanine + RNA transcription + Protein biosynthesis + 0.161028 L-Proline + 0.00719528 Tetrahydrofolate + 0.00719528 FAD + 0.0544956 L-Tryptophan + 0.0151845 TTP + 0.0424026 GTP + 0.00309563 glycerol teichoic acid (n=45), linked, unsubstituted + 0.11104 L-Tyrosine + 0.186842 L-Threonine + 0.00309563 Stearoyllipoteichoic acid (n=24), linked, unsubstituted + 0.267561 L-Alanine + 0.00719528 Sulfate + 0.0261242 CTP + 0.261005 L-Glutamine + 0.0251172 phosphatidylethanolamine dioctadecanoyl + 41.2914 ATP + 0.00719528 NADP + 0.056954 L-Cysteine + 0.00719528 Fe2+ + 0.00719528 BIOT + 0.193398 L-Arginine + 0.00719528 Putrescine + 0.34746 L-Leucine + 0.00719528 UDP-N-acetylglucosamine + 0.00719528 CoA + 0.00719528 ACP + 0.00719528 Spermidine + 0.148326 L-Aspartate + 0.00719528 TPP + 0.00309563 glycerol teichoic acid (n=45), linked, D-ala substituted + 0.00719528 Mg + 0.00309563 Bactoprenyl diphosphate + 0.00719528 NAD + DNA replication + 0.261005 L-Glutamate + 0.00309563 Peptidoglycan polymer (n subunits) + 0.0151845 dATP + 0.00719528 FMN + 0.00719528 Ca2+ + 0.00719528 K+ + 0.216753 L-Serine + 0.00719528 GSH + 0.00719528 Menaquinone 8 + 0.307716 L-Valine + 0.148326 L-Asparagine + 41.257 H+ + 0.0819482 L-Histidine + 0.113498 L-Methionine + 0.00719528 Cl- + 0.0116907 dCTP + 0.00719528 Riboflavin + 0.270429 L-Isoleucine + 0.0282247 UTP + 0.00719528 5-Methyltetrahydrofolate + 0.00719528 fe3 + 0.323695 L-Lysine + 0.00719528 10-Formyltetrahydrofolate + 0.00309563 glycerol teichoic acid (n=45), linked, glucose substituted + 0.00719528 Ubiquinone-8 + 0.00719528 Co2+ + 0.00719528 Cu2+ + 0.00719528 Pyridoxal phosphate + 0.00719528 2-Demethylmenaquinone 8 => 0.00719528 Cobinamide + 0.00719528 Dimethylbenzimidazole + Biomass + 41.2498 Phosphate + 0.00719528 apo-ACP + 41.257 ADP + 0.0123825 Peptidoglycan polymer (n-1 subunits) + 45.354 H2O + 0.184897 PPi